A KEGG organism pathway
Organism: Pseudoalteromonas sp. JSTW (Prokaryotes > Bacteria > other Gammaproteobacteria > Pseudoalteromonas)
Genes are placed on KEGG's reference pathway by orthology. The organism may not use every step.
Only part of this genome's gene assignments is listed here.

[Reaction sequence 1 (genes listed for only part of it)]
(1) D-Ribulose 5-phosphate <=> D-Arabinose 5-phosphate. Reaction R01530.
(2) D-Arabinose 5-phosphate => 3-Deoxy-D-manno-octulosonate 8-phosphate. 3-Deoxy-D-manno-octulosonate 8-phosphate + Orthophosphate <=> Phosphoenolpyruvate + D-Arabinose 5-phosphate + H2O (R03254, EC 2.5.1.55). Catalysed by 2-dehydro-3-deoxyphosphooctonate aldolase (KDO 8-P synthase): kdsA (GZH31_10235).
(3) 3-Deoxy-D-manno-octulosonate 8-phosphate => 3-Deoxy-D-manno-octulosonate. 3-Deoxy-D-manno-octulosonate 8-phosphate + H2O <=> 3-Deoxy-D-manno-octulosonate + Orthophosphate (R03350, EC 3.1.3.45). Catalysed by 3-deoxy-D-manno-octulosonate 8-phosphate phosphatase (KDO 8-P phosphatase): kdsC (GZH31_02205).
(4) 3-Deoxy-D-manno-octulosonate => CMP-3-deoxy-D-manno-octulosonate. CTP + 3-Deoxy-D-manno-octulosonate <=> Diphosphate + CMP-3-deoxy-D-manno-octulosonate (R03351, EC 2.7.7.38). Catalysed by 3-deoxy-manno-octulosonate cytidylyltransferase (CMP-KDO synthetase): kdsB (GZH31_07530).

[Reaction sequence 2 (genes listed for only part of it)]
(1) Sedoheptulose 7-phosphate => D-glycero-beta-D-manno-Heptose 7-phosphate. Reaction R05645.
(2) D-glycero-beta-D-manno-Heptose 7-phosphate => D-glycero-beta-D-manno-Heptose 1,7-bisphosphate. ATP + D-glycero-beta-D-manno-Heptose 7-phosphate <=> ADP + D-glycero-beta-D-manno-Heptose 1,7-bisphosphate (R05646, EC 2.7.1.167). Catalysed by D-beta-D-heptose 7-phosphate kinase / D-beta-D-heptose 1-phosphate adenosyltransferase: hldE (GZH31_02920).
(3) D-glycero-beta-D-manno-Heptose 1,7-bisphosphate => D-glycero-beta-D-manno-Heptose 1-phosphate. D-glycero-beta-D-manno-Heptose 1,7-bisphosphate + H2O <=> D-glycero-beta-D-manno-Heptose 1-phosphate + Orthophosphate (R05647, EC 3.1.3.82). Catalysed by D-glycero-D-manno-heptose 1,7-bisphosphate phosphatase: gmhB (GZH31_02935).
(4) D-glycero-beta-D-manno-Heptose 1-phosphate => ADP-D-glycero-beta-D-manno-heptose. ATP + D-glycero-beta-D-manno-Heptose 1-phosphate <=> Diphosphate + ADP-D-glycero-beta-D-manno-heptose (R05644, EC 2.7.7.70). Catalysed by D-beta-D-heptose 7-phosphate kinase / D-beta-D-heptose 1-phosphate adenosyltransferase: hldE.
(5) ADP-D-glycero-beta-D-manno-heptose => ADP-L-glycero-beta-D-manno-heptose. Reaction R05176.

[Reaction sequence 3 (genes listed for only part of it)]
(1) UDP-N-acetyl-alpha-D-glucosamine => UDP-N-acetyl-2-amino-2-deoxy-D-glucuronate. UDP-N-acetyl-alpha-D-glucosamine + 2 NAD+ + H2O <=> UDP-N-acetyl-2-amino-2-deoxy-D-glucuronate + 2 NADH + 2 H+ (R00421, EC 1.1.1.136). Catalysed by UDP-N-acetyl-D-glucosamine/UDP-N-acetyl-D-galactosamine dehydrogenase: tviB (GZH31_14650).
(2) UDP-N-acetyl-2-amino-2-deoxy-D-glucuronate <=> UDP-N-acetyl-D-galactosaminuronic acid. Reaction R08706.
(3) From the substrate of step 1: UDP-N-acetyl-alpha-D-glucosamine => UDP-N-acetyl-D-galactosamine. Reaction R00418.
(4) UDP-N-acetyl-D-galactosamine => UDP-N-acetyl-D-galactosaminuronic acid. UDP-N-acetyl-D-galactosamine + 2 NAD+ + H2O <=> UDP-N-acetyl-D-galactosaminuronic acid + 2 NADH + 2 H+ (R06894, EC 1.1.1.-). Catalysed by UDP-N-acetyl-D-glucosamine/UDP-N-acetyl-D-galactosamine dehydrogenase: tviB.

[Further reactions]
  UDP-N-acetyl-alpha-D-glucosamine => UDP-2-acetamido-2,6-dideoxy-beta-L-arabino-hexos-4-ulose. UDP-N-acetyl-alpha-D-glucosamine <=> UDP-2-acetamido-2,6-dideoxy-beta-L-arabino-hexos-4-ulose + H2O (R09697, EC 4.2.1.115). Catalysed by UDP-N-acetylglucosamine 4,6-dehydratase: pseB (GZH31_14710).
  UDP-N-acetyl-alpha-D-glucosamine => UDP-2-acetamido-4-dehydro-2,6-dideoxyglucose. UDP-N-acetyl-alpha-D-glucosamine <=> UDP-2-acetamido-4-dehydro-2,6-dideoxyglucose + H2O (R10266, EC 4.2.1.135). Catalysed by UDP-N-acetylglucosamine 4,6-dehydratase: GZH31_14580.
  UDP-2-acetamido-2-deoxy-alpha-D-ribo-hex-3-uluronate => UDP-2-acetamido-3-amino-2,3-dideoxy-alpha-D-glucuronate. UDP-2-acetamido-2-deoxy-alpha-D-ribo-hex-3-uluronate + L-Glutamate <=> UDP-2-acetamido-3-amino-2,3-dideoxy-alpha-D-glucuronate + 2-Oxoglutarate (R10141, EC 2.6.1.98). Catalysed by UDP-2-acetamido-2-deoxy-ribo-hexuluronate aminotransferase: GZH31_14635.
  D-glycero-alpha-D-manno-Heptose 1,7-bisphosphate => D-glycero-alpha-D-manno-Heptose 1-phosphate. D-glycero-alpha-D-manno-Heptose 1,7-bisphosphate + H2O <=> D-glycero-alpha-D-manno-Heptose 1-phosphate + Orthophosphate (R09771, EC 3.1.3.83). Catalysed by D-glycero-D-manno-heptose 1,7-bisphosphate phosphatase: gmhB.
  D-Glucose 1-phosphate <=> UDP-glucose. UTP + D-Glucose 1-phosphate <=> Diphosphate + UDP-glucose (R00289, EC 2.7.7.9). Catalysed by UTP--glucose-1-phosphate uridylyltransferase: galU (GZH31_04280), galU (GZH31_14575).
  N-Acetyl-alpha-D-glucosamine 1-phosphate => UDP-N-acetyl-alpha-D-glucosamine. UTP + N-Acetyl-alpha-D-glucosamine 1-phosphate <=> Diphosphate + UDP-N-acetyl-alpha-D-glucosamine (R00416, EC 2.7.7.23). Catalysed by bifunctional UDP-N-acetylglucosamine pyrophosphorylase / glucosamine-1-phosphate N-acetyltransferase: glmU (GZH31_16240).

This pathway is O-Antigen nucleotide sugar biosynthesis - Pseudoalteromonas sp. JSTW.
KEGG pathway psjs00541
Class: Metabolism > Glycan biosynthesis and metabolism

[Modules complete in this genome]
  CMP-KDO biosynthesis, ribulose-5P => CMP-KDO (M00063)
